Path2Models BMID000000142575: Atrazine degradation
Organism: Streptomyces hygroscopicus subsp. jinggangensis TL01
3 reactions and 6 genes.
The model assigns no subsystems; reactions are grouped by the KEGG pathway of their KEGG reaction, so a group may be only a fragment of its pathway. Arrows are two-way because the pipeline did not curate directions.

- 2 H(+) + urea + H2O <-> CO(2) + 2 NH4(+) in the intracellular. Urea amidohydrolase (EC 3.5.1.5), encoded by SHJGH_2432 or SHJGH_2433 or SHJGH_2434 or SHJGH_6386 or SHJGH_6387.
- H2O + 4-amino-6-chloro-1,3,5-triazin-2-ol <-> 2 H(+) + ammelide + Cl(-) in the intracellular. 4-(ethylamino)-2-hydroxy-6-(isopropylamino)-1,3,5-triazine ethylaminohydrolase (EC 3.5.99.3), encoded by SHJGH_7033.
- H(+) + 4-ethylamino-6-isopropylamino-1,3,5-triazin-2-ol + H2O <-> N-isopropylammelide + ethylamine in the intracellular. 4-(Ethylamino)-2-hydroxy-6-(isopropylamino)-1,3,5-triazine ethylaminohydrolase (EC 3.5.99.3), encoded by SHJGH_7033.

Genes: SHJGH_2432, SHJGH_2433, SHJGH_2434, SHJGH_6386, SHJGH_6387, SHJGH_7033